One subsystem of 225992.5 (emmamglass/ProbioticsAndWomensHealth), a genome-scale metabolic model of Comamonas kerstersii: 11 reactions and 14 genes.
The model file names no subsystems; reactions are grouped by the subsystem or pathway that their identifiers have in BiGG, VMH, KEGG or MetaCyc, so a group may be only a fragment of its pathway.
Identifiers like aji:C0Z10_10315 are KEGG genes, often of other species, which seem to stand in for this genome's matching genes.

reaction | equation | compartment | EC | gene rule | PMID
5,10-methylenetetrahydromethanopterin:glycine hydroxymethyltransferase | H4MPT + L-Serine ⇌ 5,10-Methylenetetrahydromethanopterin + H2O + Glycine | cytosol | 2.1.2.-, 2.1.2.1 | aji:C0Z10_10315 or cke:B5M06_11165 | -
RXN-2962 | S-(Hydroxymethyl)glutathione + NAD ⇌ S-Formylglutathione + NADH + H+ | cytosol | 1.-.-.-, 1.1.1.284 | cke:B5M06_01225 or pact:CA264_20025 | -
S-FORMYLGLUTATHIONE-HYDROLASE-RXN | H2O + S-Formylglutathione ⇌ GSH + Formate + H+ | cytosol | 3.1.2.12 | cke:B5M06_01240 | -
Formate dehydrogenase (NADP+) | NADP + Formate → NADPH + CO2 | cytosol | 1.17.1.10, 1.2.1.43 | gme:Gmet_3022 or dbr:Deba_1743 | -
rxn07849 | Formylmethanofuran + H2O ⇌ Methanofuran + Formate | cytosol | 1.2.99.5 | mhi:Mhar_0798 | -
D-Arabino-Hex-3-Ulose-6-Phosphate Isomerase | D-arabino-6-Phospho-hex-3-ulose ⇌ D-fructose-6-phosphate | cytosol | 5.3.1.27 | amq:AMETH_4517 | -
Phosphofructokinase | ATP + D-fructose-6-phosphate ⇌ D-fructose-1,6-bisphosphate + ADP + H+ | cytosol | 2.7.1.11 | cke:B5M06_02080 | -
Fructose-Bisphosphate Aldolase, Putative | Glycerone-phosphate + Glyceraldehyde3-phosphate ⇌ D-fructose-1,6-bisphosphate | cytosol | 4.1.2.13 | cke:B5M06_06025 | -
Fructose-1,6-Bisphosphatase, Putative / D-Fructose-1,6-Bisphosphate 1-Phosphohydrolase, Putative / Fbpase, Putative | H2O + D-fructose-1,6-bisphosphate ⇌ Phosphate + D-fructose-6-phosphate | cytosol | 3.1.3.11 | cke:B5M06_13780 | -
carbon-monoxide,water:ferredoxin oxidoreductase | CO2 + 3 H+ + Reducedferredoxin ⇌ H2O + CO + Oxidizedferredoxin | cytosol | 1.2.7.4 | mmx:MmarC6_1172 | -
Methylamine:L-glutamate N-methyltransferase | L-Glutamate + Methanamine ⇌ N-Methyl-L-glutamate + NH3 | cytosol | 2.1.1.21 | gac:GACE_0276 | -

Subsystem: Methane metabolism